One subsystem of AGORA2 Escherichia coli KTE174, a genome-scale metabolic model of Escherichia coli KTE174, version 2.01: 3 reactions and 5 genes.

1. 3alpha,7alpha,24-trihydroxy-5beta-cholestanoyl-CoA oxidoreductase (NAD)
   25(S)-trihydroxycoprostanoyl-CoA + NAD+ <=> 3a,7a-Dihydroxy-5b-24-oxocholestanoyl-CoA + H+ + NADH  (cytosol)
   Genes: WKQ_RS02620 or WKQ_RS10480

2. 11-Deoxycorticosterone ketol-isomerase
   11-deoxycorticosterone <=> 20-Hydroxy-3-oxopregn-4-en-21-al  (cytosol)
   Genes: WP_000724179.1 or WKQ_RS08560

3. Steryl-Sulfatase, EC 3.1.6.2
   3beta-hydroxyandrost-5-en-17-one 3-sulfate(1-) + H2O => 3beta-hydroxyandrost-5-en-17-one + H+ + sulfate  (cytosol)
   Genes: WKQ_RS03485

Subsystem: Steroid metabolism